158787.0 (lanl/friendlyNets): Valine, leucine and isoleucine biosynthesis
Organism: Bifidobacterium scardovii
11 reactions and 10 genes.
The model file names no subsystems; reactions are grouped by the subsystem or pathway that their identifiers have in BiGG, VMH, KEGG or MetaCyc, so a group may be only a fragment of its pathway.

reaction | equation | compartment | EC | gene rule | PMID
(R)-2,3-Dihydroxy-3-methylpentanoate:NADP+ oxidoreductase (isomerizing) | 2,3-Dihydroxy-3-methylvalerate + NADP <=> (R)-3-Hydroxy-3-methyl-2-oxopentanoate + NADPH + H+ | cytosol | 1.1.1.86 | KFI93645.1 or KFI93643.1 | -
L-Valine:pyruvate aminotransferase | L-Valine + Pyruvate <=> L-Alanine + 3-Methyl-2-oxobutanoate | cytosol | 2.6.1.66 | KFI94652.1 | -
acetyl-CoA:3-methyl-2-oxobutanoate C-acetyltransferase (thioester-hydrolysing, carboxymethyl-forming) | H2O + Acetyl-CoA + 3-Methyl-2-oxobutanoate => 2-Isopropylmalate + CoA + H+ | cytosol | 2.3.3.13, 4.1.3.12 | KFI95548.1 | -
2-Isopropylmalate hydro-lyase | 2-Isopropylmalate <=> H2O + 2-Isopropylmaleate | cytosol | 4.2.1.33 | KFI93934.1 or (KFI93934.1 and KFI93933.1) or KFI93933.1 | -
3-Isopropylmalate hydro-lyase | 3-Isopropylmalate <=> 2-Isopropylmaleate + H2O | cytosol | 4.2.1.33 | KFI93934.1 or (KFI93934.1 and KFI93933.1) or KFI93933.1 | -
3-Isopropylmalate:NAD+ oxidoreductase | NAD + 3-Isopropylmalate <=> 2-isopropyl-3-oxosuccinate + NADH + H+ | cytosol | 1.1.1.85 | KFI91881.1 | -
2-Oxo-4-methyl-3-carboxypentanoate decarboxylation | H+ + 2-isopropyl-3-oxosuccinate => CO2 + 4MOP | cytosol | - | - | -
(R)-2,3-Dihydroxy-3-methylpentanoate hydro-lyase | 2,3-Dihydroxy-3-methylvalerate => H2O + 3MOP | cytosol | 4.2.1.9 | KFI91345.1 | -
(2R,3S)-3-methylmalate:NAD+ oxidoreductase | NADH + CO2 + 2-Oxobutyrate <=> D-erythro-3-Methylmalate + NAD | cytosol | 1.1.1.85 | KFI91881.1 | -
(R)-2,3-Dihydroxy-3-methylbutanoate:NADP+ oxidoreductase (isomerizing) | NADP + 2,3-Dihydroxy-isovalerate <=> 2-Oxo-3-hydroxyisovalerate + NADPH + H+ | cytosol | 1.1.1.86 | KFI93645.1 or KFI93643.1 | -
pyruvate:2-oxobutanoate acetaldehydetransferase (decarboxylating) | Pyruvate + H+ + 2-Oxobutyrate => 2-Aceto-2-hydroxybutanoate + CO2 | cytosol | 2.2.1.6 | KFI89981.1 or KFI89982.1 | -

Genes: KFI95548.1, KFI93645.1, KFI93643.1, KFI94652.1, KFI93934.1, KFI93933.1, KFI91881.1, KFI91345.1, KFI89981.1, KFI89982.1